Salmonella enterica serotype O:54 O antigen biosynthesis in Flavonifractor plautii
Subsystem of YL31 (AGStecher/OMM12-Resource), a genome-scale metabolic model of Flavonifractor plautii. It holds 4 reactions and 2 genes.

- H2O + UDP-N-acetylglucosamine -> UDP + N-Acetyl-D-mannosamine in the cytosol. UDP-N-acetyl-D-glucosamine 2-epimerase (EC 5.1.3.14), encoded by QQR05705_1.
- UDP-N-acetylglucosamine <-> UDP-N-acetyl-D-mannosamine in the cytosol. UDP-N-acetyl-D-glucosamine 2-epimerase (EC 5.1.3.14), encoded by QQR05705_1.
- H2O + UDP-N-acetyl-D-mannosamine -> UDP + N-Acetyl-D-mannosamine in the cytosol. N-acetyl-D-mannosamine N-acetylmannosaminohydrolase (EC 5.1.3.14), encoded by QQR05705_1.
- UDP-N-acetylglucosamine + Undecaprenylphosphate <-> UMP + Undecaprenyl diphospho N-acetyl-glucosamine in the cytosol. UDP-N-acetyl-D-glucosamine:undecaprenyl-phosphate N-acetyl-D-glucosamine phosphotransferase (EC 2.7.8.33), encoded by QQR05704_1.

Genes: QQR05705_1, QQR05704_1